Pathway: Nucleotide metabolism - Corynebacterium marquesiae YSMAA1_1_H4
KEGG pathway cmau01232
Organism: Corynebacterium marquesiae YSMAA1_1_H4 (Prokaryotes > Bacteria > Actinomycetota > Mycobacteriales)
Derived from the reference map by orthology, which does not show that the pathway is active here.
Only part of this genome's gene assignments is listed here.
Class: Pathway map

[Reactions]
Xanthosine 5'-phosphate => GMP. ATP + Xanthosine 5'-phosphate + Ammonia <=> AMP + Diphosphate + GMP (R01230, EC 6.3.5.2). Catalysed by GMP synthase (glutamine-hydrolysing): guaA (ACKFR3_03315).
Xanthosine 5'-phosphate => GMP. ATP + Xanthosine 5'-phosphate + L-Glutamine + H2O <=> AMP + Diphosphate + GMP + L-Glutamate (R01231, EC 6.3.5.2). Catalysed by GMP synthase (glutamine-hydrolysing): guaA.
Hypoxanthine => IMP. IMP + Diphosphate <=> Hypoxanthine + 5-Phospho-alpha-D-ribose 1-diphosphate (R01132, EC 2.4.2.8). Catalysed by hypoxanthine phosphoribosyltransferase: hpt (ACKFR3_07185).
Guanine => GMP. GMP + Diphosphate <=> Guanine + 5-Phospho-alpha-D-ribose 1-diphosphate (R01229, EC 2.4.2.8). Catalysed by hypoxanthine phosphoribosyltransferase: hpt.
dCTP => dUTP. dCTP + H2O <=> dUTP + Ammonia (R02325, EC 3.5.4.13). Catalysed by dCTP deaminase: dcd (ACKFR3_06700).
Xanthine => Xanthosine 5'-phosphate. Xanthosine 5'-phosphate + Diphosphate <=> Xanthine + 5-Phospho-alpha-D-ribose 1-diphosphate (R02142, EC 2.4.2.8). Catalysed by hypoxanthine phosphoribosyltransferase: hpt.
